AGORA 1.03 Microbacterium oleivorans NBRC 103075: Vitamin B12 metabolism
Organism: Microbacterium oleivorans NBRC 103075
12 reactions and 5 genes.

- ATP + Cobinamide + H+ <-> Adenosyl cobinamide + triphosphate(5-) in the cytosol. Cobinamide adenyltransferase (EC 2.5.1.17), encoded by unknown gene.
- Adenosyl cobinamide + ATP -> Adenosyl cobinamide phosphate + ADP + H+ in the cytosol. Adenosyl cobinamide kinase (EC 2.7.1.156), encoded by g.241914.CDS.462.
- Adenosyl cobinamide phosphate + GTP + H+ -> Adenosine-GDP-cobinamide + Diphosphate in the cytosol. Adenosyl cobinamide phosphate guanyltransferase (EC 2.7.7.62), encoded by unknown gene.
- Adenosine-GDP-cobinamide + N1-(alpha-D-ribosyl)-5,6-dimethylbenzimidazole -> Adenosylcobalamin + GMP + H+ in the cytosol. Adenosylcobalamin 5-phosphate synthase (EC 2.7.8.26), encoded by unknown gene.
- Adenosyl cobinamide + GTP -> Adenosyl cobinamide phosphate + GDP + H+ in the cytosol. Adenosyl cobinamide kinase (GTP), encoded by g.241914.CDS.462.
- cobalt-precorrin 8 <-> Cobyrinate in the cytosol. precorrin-8X methylmutase (EC 5.4.99.60), encoded by g.241914.CDS.1755.
- H+ + Precorrin 8 -> Hydrogenobyrinate in the cytosol. precorrin-8X methylmutase (EC 5.4.99.61), encoded by g.241914.CDS.1755.
- N1-(5-Phospho-alpha-D-ribosyl)-5,6-dimethylbenzimidazole + H2O -> phosphate + N1-(alpha-D-ribosyl)-5,6-dimethylbenzimidazole in the cytosol. alpha-ribazole 5-phosphate phosphatase (EC 3.1.3.73), encoded by unknown gene.
- S-Adenosyl-L-methionine + Uroporphyrinogen III <-> S-Adenosyl-L-homocysteine + H+ + Precorrin 1 in the cytosol. S adenosyl L methionine uroporphyrinogen III C methyltransferase, encoded by g.241914.CDS.2196 or g.241914.CDS.1652.
- S-Adenosyl-L-methionine + Precorrin 1 <-> S-Adenosyl-L-homocysteine + dihydrosirohydrochlorin in the cytosol. S adenosyl L methionine precorrin 1 C methyltransferase, encoded by g.241914.CDS.1652 or g.241914.CDS.2196.
- dihydrosirohydrochlorin + NAD+ -> H+ + NADH + sirohydrochlorin in the cytosol. sirohydrochlorin dehydrogenase (NAD) (EC 1.3.1.76), encoded by unknown gene.
- Fe2+ + sirohydrochlorin -> 3 H+ + Siroheme in the cytosol. sirohydrochlorin ferrochelatase (EC 4.99.1.4), encoded by g.241914.CDS.1652 or g.241914.CDS.1814.